# Polyketide sugar unit biosynthesis - Rhodopseudomonas palustris CGA009
KEGG pathway rpa00523
Organism: Rhodopseudomonas palustris CGA009 (Prokaryotes > Bacteria > Alphaproteobacteria > Rhodopseudomonas)
Projected from a reference pathway through KEGG orthologs, so not all of it need apply to this organism.
Class: Metabolism > Metabolism of terpenoids and polyketides

dTDP-L-Rha biosynthesis, Glc-1P => dTDP-L-Rha (module M00793, complete in this genome)
1) D-Glucose 1-phosphate => dTDP-glucose. dTTP + D-Glucose 1-phosphate <=> Diphosphate + dTDP-glucose (R02328, EC 2.7.7.24). Catalysed by glucose-1-phosphate thymidylyltransferase: rfbA (TX73_000620).
2) dTDP-glucose => dTDP-4-oxo-6-deoxy-D-glucose. dTDP-glucose <=> dTDP-4-oxo-6-deoxy-D-glucose + H2O (R06513, EC 4.2.1.46). Catalysed by dTDP-glucose 4,6-dehydratase: TX73_020345.
3) dTDP-4-oxo-6-deoxy-D-glucose <=> dTDP-4-dehydro-beta-L-rhamnose (R06514, EC 5.1.3.13). Catalysed by dTDP-4-dehydrorhamnose 3,5-epimerase: rfbC (TX73_000610).
4) dTDP-4-dehydro-beta-L-rhamnose => dTDP-L-rhamnose. dTDP-L-rhamnose + NADP+ <=> dTDP-4-dehydro-beta-L-rhamnose + NADPH + H+ (R02777, EC 1.1.1.133). Catalysed by dTDP-4-dehydrorhamnose reductase: rfbD (TX73_000615).

Compounds on the reference map, across all species
D-Glucose 1-phosphate; dTDP-4-dehydro-beta-L-rhamnose; dTDP-glucose; dTDP-6-deoxy-beta-L-talose; dTDP-L-rhamnose; dTDP-4-amino-4,6-dideoxy-D-glucose; dTDP-D-glucuronate; dTDP-3,4-dioxo-2,6-dideoxy-D-glucose; dTDP-D-fucose; dTDP-4-dimethylamino-4,6-dideoxy-5-C-methyl-D-allose; dTDP-4-oxo-5-C-methyl-L-rhamnose; dTDP-4-amino-4,6-dideoxy-5-C-methyl-D-allose; dTDP-4-oxo-6-deoxy-D-glucose; dTDP-3-oxo-6-deoxy-D-glucose; dTDP-3-oxo-4,6-dideoxy-D-glucose; dTDP-3-amino-3,4,6-trideoxy-D-glucose; dTDP-D-desosamine; dTDP-6-deoxy-D-allose; dTDP-3-methyl-4-oxo-2,6-dideoxy-L-allose; dTDP-L-mycarose; Maltol; dTDP-L-megosamine; dTDP-L-olivose; dTDP-L-oleandrose; dTDP-4-oxo-2,6-dideoxy-D-glucose; dTDP-3-amino-3,6-dideoxy-D-glucose; dTDP-4-oxo-6-deoxy-D-allose; dTDP-4-oxo-2,6-dideoxy-L-mannose; dTDP-4-oxo-2,6-dideoxy-D-allose; dTDP-D-mycaminose; dTDP-3-amino-2,3,6-trideoxy-4-keto-D-glucose; dTDP-5-dimethyl-L-lyxose; dTDP-3-oxo-2,6-dideoxy-D-glucose; dTDP-2,6-dideoxy-D-kanosamine; dTDP-D-angolosamine; dTDP-4-oxo-2,3,6-trideoxy-D-glucose; dTDP-4-amino-2,3,4,6-tetradeoxy-D-glucose; dTDP-D-forosamine; dTDP-3-methyl-4-oxo-2,6-dideoxy-D-glucose; dTDP-3-amino-3,6-dideoxy-alpha-D-galactopyranose; dTDP-3-dimethylamino-3,6-dideoxy-alpha-D-galactopyranose; dTDP-3-dehydro-6-deoxy-alpha-D-galactopyranose; dTDP-3-acetamido-3,6-dideoxy-alpha-D-galactopyranose; dTDP-alpha-D-fucofuranose; dTDP-3-O-methyl-4-oxo-2,6-dideoxy-L-mannose; dTDP-3-N,N-dimethylamino-2,3,6-trideoxy-4-keto-D-glucose; dTDP-3-N,N-dimethylamino-4-oxo-2,3,6-trideoxy-L-allose; dTDP-4-hydroxyamino-4,6-dideoxy-alpha-D-glucose; dTDP-4-deoxy-4-thio-alpha-D-digitoxose; dTDP-3-O-methyl-beta-L-rhamnose; dTDP-4-oxo-alpha-D-xylose; dTDP-4-oxo-2-deoxy-alpha-D-pentos-2-ene; dTDP-4-oxo-2-deoxy-beta-L-xylose; dTDP-4-amino-2,4-dideoxy-beta-L-xylose; dTDP-4-methylamino-2,4-dideoxy-beta-L-xylose; dTDP-4-ethylamino-3-O-methyl-2,4-dideoxy-L-threo-pentopyranose; dTDP-3-methyl-4-oxo-alpha-D-ribopyranose; dTDP-madurosamine

Modules complete in this genome
* dTDP-L-Rha biosynthesis, Glc-1P => dTDP-L-Rha (M00793)

Related pathways
* Novobiocin biosynthesis; Amino sugar and nucleotide sugar metabolism; Streptomycin biosynthesis
